Organism: Bos taurus
Category: Metabolic
Propagated by homology from PW038983

Reactions among these elements
1. Dihydroxyacetone phosphate + NADH => Glycerol 3-phosphate + NAD; enzyme: Glycerol-3-phosphate dehydrogenase [NAD(+)], cytoplasmic (GPD1)
2. Anteisoheneicosanoyl-CoA + Glycerol 3-phosphate => Coenzyme A + LysoPA(a-21:0/0:0); enzyme: Glycerol-3-phosphate acyltransferase (GNPAT)
3. LysoPA(a-21:0/0:0) + Stearoyl-CoA => Coenzyme A + PA(a-21:0/18:0); enzyme: 1-Acyl-sn-glycerol-3-phosphate acyltransferase (AGPAT1)
4. PA(a-21:0/18:0) + Water => DG(a-21:0/18:0/0:0) + Phosphate; enzyme: Phosphatidate phosphatase
5. DG(a-21:0/18:0/0:0) + Docosanoyl-CoA => TG(a-21:0/18:0/22:0) + Coenzyme A; enzyme: Diacylglycerol O-acyltransferase

Proteins
Glycerol-3-phosphate dehydrogenase [NAD(+)], cytoplasmic (GPD1, Q5EA88)

Metabolites
Anteisoheneicosanoyl-CoA; Coenzyme A; DG(a-21:0/18:0/0:0); Dihydroxyacetone phosphate; Docosanoyl-CoA; Glycerol 3-phosphate; Hydrogen Ion; LysoPA(a-21:0/0:0); NAD; NADH; PA(a-21:0/18:0); Phosphate; Stearoyl-CoA; TG(a-21:0/18:0/22:0); Water

Summary
A triglyceride (TG, triacylglycerol, TAG, or triacylglyceride) is an ester derived from glycerol and three fatty acids. Triglycerides are the main constituents of body fat in humans and other animals, as well as vegetable fat. They are also present in the blood to enable the bidirectional transference of adipose fat and blood glucose from the liver, and are a major component of human skin oils. (Wikipedia) De novo biosynthesis of triglycerides is also known as the phosphatidic acid pathway, and it is mainly associated with the liver and adipose tissue. All membrane-localized enzymes are coloured dark green in the image. First, dihydroxyacetone phosphate (or glycerone phosphate) from glycolysis is used by the cytosolic enzyme glycerol-3-phosphate dehydrogenase [NAD(+)] to synthesize sn-glycerol 3-phosphate. Second, the mitochondrial outer membrane enzyme glycerol-3-phosphate acyltransferase esterifies an acyl-group to the sn-1 position of sn-glycerol 3-phosphate to form 1-acyl-sn-glycerol 3-phosphate (lysophosphatidic acid or LPA). The next three steps are localized to the endoplasmic reticulum membrane. The enzyme 1-acyl-sn-glycerol-3-phosphate acyltransferase converts LPA into phosphatidic acid (1,2-diacyl-sn-glycerol 3-phosphate) by esterifying an acyl-group to the sn-2 position of the glycerol backbone. Next, magnesium-dependent phosphatidate phosphatase catalyzes the conversion of phosphatidic acid into diacylglycerol. Last, the enzyme diacylglycerol O-acyltransferase synthesizes triacylglycerol from diacylglycerol and a fatty acyl-CoA.

Pathway: De Novo Triacylglycerol Biosynthesis TG(a-21:0/18:0/22:0) (PW164204)